2702.513 (emmamglass/bacterialvaginosis_interactions): Phenylalanine, tyrosine and tryptophan biosynthesis
Organism: Gardnerella vaginalis
15 reactions and 10 genes.
The model file names no subsystems; reactions are grouped by the subsystem or pathway that their identifiers have in BiGG, VMH, KEGG or MetaCyc, so a group may be only a fragment of its pathway.
Identifiers like gva:HMPREF0424_0380 are KEGG genes, often of other species, which seem to stand in for this genome's matching genes.

1. ATP:shikimate 3-phosphotransferase (rxn38710_c), EC 2.7.1.71
   Shikimate + ATP ⇌ 3-phosphoshikimate + ADP + H+  (cytosol)
   Genes: gva:HMPREF0424_0380

2. 3-Phosphoshikimate 1-Carboxyvinyltransferase (rxn33166_c), EC 2.5.1.19
   Phosphoenolpyruvate + 3-phosphoshikimate → 5-O--1-Carboxyvinyl-3-phosphoshikimate + Phosphate  (cytosol)
   Genes: gvg:HMPREF0421_20573

3. Chorismate Synthase (rxn32460_c), EC 4.2.3.5
   5-O--1-Carboxyvinyl-3-phosphoshikimate → Phosphate + Chorismate  (cytosol)
   Genes: gva:HMPREF0424_0379

4. Chorismate Mutase (rxn33299_c), EC 5.4.99.5
   Chorismate → Prephenate  (cytosol)
   Genes: gva:HMPREF0424_0482

5. Prephenate Dehydrogenase (rxn33078_c), EC 1.3.1.12
   Prephenate + NAD → p-hydroxyphenylpyruvate + NADH + CO2  (cytosol)
   Genes: gva:HMPREF0424_0483

6. Prephenate Dehydratase (rxn33346_c), EC 4.2.1.51, 4.2.1.91
   H+ + Prephenate → Phenylpyruvate + H2O + CO2  (cytosol)
   Genes: bbay:A4V04_08065 or gva:HMPREF0424_0482

7. Dahpsyn-Rxn.N (rxn38069_c), EC 2.5.1.54, 4.1.2.15
   Phosphoenolpyruvate + D-Erythrose4-phosphate + H2O → Phosphate + DAHP  (cytosol)
   Genes: gva:HMPREF0424_0218

8. 3-Dehydroquinate-Synthase-Rxn.D (rxn32559_c), EC 4.2.3.4
   DAHP → 5-Dehydroquinate + Phosphate  (cytosol)
   Genes: gva:HMPREF0424_0380

9. 3-DEHYDROQUINATE-DEHYDRATASE-RXN (rxn30580_c), EC 4.2.1.10
   5-Dehydroquinate ⇌ 3-Dehydroshikimate + H2O  (cytosol)
   Genes: gva:HMPREF0424_0381

10. Shikimate 5-Dehydrogenase (rxn27110_c), EC 1.1.1.25, 1.1.1.282
   NADP + Shikimate ⇌ NADPH + H+ + 3-Dehydroshikimate  (cytosol)
   Genes: gva:HMPREF0424_0911

11. ANPRT (rxn38274_c), EC 2.4.2.18
   Anthranilate + PRPP → N-5-phosphoribosyl-anthranilate + PPi + H+  (cytosol)
   Genes: daa:AKL17_1428

12. N-(5-Phospho-beta-D-ribosyl)anthranilate ketol-isomerase (rxn02508_c), EC 5.3.1.24
   N-5-phosphoribosyl-anthranilate ⇌ 1-(2-carboxyphenylamino)-1-deoxyribulose 5-phosphate  (cytosol)

13. 1-(2-Carboxyphenylamino)-1-Deoxy-D-Ribulose-5-Phosphate Carboxy-Lyase(Cyclizing) (rxn02507_c), EC 4.1.1.48
   1-(2-carboxyphenylamino)-1-deoxyribulose 5-phosphate + H+ → H2O + CO2 + Indoleglycerol phosphate  (cytosol)

14. (1S,2R)-1-C-(Indol-3-Yl)Glycerol 3-Phosphate D-Glyceraldehyde-3-Phosphate-Lyase (rxn01682_c), EC 4.1.2.8, 4.2.1.20
   Indoleglycerol phosphate ⇌ indol + Glyceraldehyde3-phosphate  (cytosol)

15. L-Arogenate hydro-lyase (decarboxylating) (rxn19253_c), EC 4.2.1.51, 4.2.1.91
   Pretyrosine + H+ → L-Phenylalanine + H2O + CO2  (cytosol)
   Genes: bbay:A4V04_08065 or gva:HMPREF0424_0482